Organism: Brachyspira pilosicoli B2904
Category: Metabolite Pathway / Metabolic
Propagated by homology from SMP0001778

Description
Phospholipids are membrane components in E. coli. The major phospholipids of E. coli are phosphatidylethanolamine, phosphatidylglycerol, and cardiolipin. All phospholipids contain sn-glycerol-3-phosphate esterified with fatty acids at the sn-1 and sn-2 positions. The reaction starts from a glycerone phosphate (dihydroxyacetone phosphate) produced in glycolysis. The glycerone phosphate is transformed into an sn-glycerol 3-phosphate (glycerol 3 phosphate) by NADPH-driven glycerol-3-phosphate dehydrogenase. sn-Glycerol 3-phosphate is transformed to a 1-acyl-sn-glycerol 3-phosphate (lysophosphatidic acid). This can be achieved by an sn-glycerol-3-phosphate acyltransferase that interacts either with a long-chain acyl-CoA or with an acyl-[acp]. The 1-acyl-sn-glycerol 3-phosphate is transformed into a 1,2-diacyl-sn-glycerol 3-phosphate (phosphatidic acid) through a 1-acylglycerol-3-phosphate O-acyltransferase. This compound is then converted into a CPD-diacylglycerol through a CTP phosphatidate cytididyltransferase. CPD-diacylglycerol can be transformed either into an L-1-phosphatidylserine or an L-1-phosphatidylglycerol-phosphate through a phosphatidylserine synthase or a phosphatidylglycerophosphate synthase, respectively. The L-1-phosphatidylserine transforms into L-1-phosphatidylethanolamine through a phosphatidylserine decarboxylase. On the other hand, L-1-phosphatidylglycerol-phosphate gets transformed into an L-1-phosphatidyl-glycerol through a phosphatidylglycerophosphatase. These 2 products combine to produce a cardiolipin and an ethanolamine. The L-1 phosphatidyl-glycerol can also interact with cardiolipin synthase resulting in a glycerol and a cardiolipin.

Pathway: Phospholipid Biosynthesis CL(10:0/19:1(9Z)/10:0/19:1(9Z)) (SMP0561100)